SRR9222348.asm1 (Gibbons-Lab/2021_microbiome_course_data): Murein Biosynthesis
Organism: an organism or community that the file does not name
11 reactions and 6 genes.
The model file names no subsystems; reactions are grouped by the subsystem or pathway that their identifiers have in BiGG, VMH, KEGG or MetaCyc, so a group may be only a fragment of its pathway.

1. Murein D,D-carboxypeptidase (murein5p3p) (periplasm), EC 3.4.16.4
   H2O + Two linked disacharide pentapeptide and tripeptide murein units (uncrosslinked, middle of chain) -> D-Alanine + Two linked disacharide tetrapeptide and tripeptide murein units (uncrosslinked, middle of chain)  (periplasm)
   Genes: k141_322_21

2. Murein polymerizing transglycosylase
   2 Undecaprenyl-diphospho-N-acetylmuramoyl-(N-acetylglucosamine)-L-ala-D-glu-meso-2,6-diaminopimeloyl-D-ala-D-ala [cytosol] -> 2 H+ [cytosol] + Two linked disacharide pentapeptide murein units (uncrosslinked, middle of chain) [periplasm] + 2 Undecaprenyl diphosphate [cytosol]
   Genes: k141_1069_122 or k141_1069_17 or k141_1171_38 or k141_885_3 or (k141_1069_122 and k141_1171_38) or (k141_1069_17 and k141_1171_38) or (k141_1171_38 and k141_885_3)

3. Murein crosslinking transpeptidase 1A:(A2pm->D-ala) (periplasm)
   Two linked disacharide pentapeptide murein units (uncrosslinked, middle of chain) -> D-Alanine + Two disacharide linked murein units, pentapeptide crosslinked tetrapeptide (A2pm->D-ala) (middle of chain)  (periplasm)
   Genes: k141_1069_122 or k141_1069_17 or k141_543_10 or k141_885_3 or (k141_1069_122 and k141_543_10) or (k141_1069_17 and k141_543_10)

4. Murein D,D-carboxypeptidase (murein5px4p) (periplasm), EC 3.4.16.4
   H2O + Two disacharide linked murein units, pentapeptide crosslinked tetrapeptide (A2pm->D-ala) (middle of chain) -> D-Alanine + Two disacharide linked murein units, tetrapeptide corsslinked tetrapeptide (A2pm->D-ala) (middle of chain)  (periplasm)
   Genes: k141_322_21

5. Murein crosslinking transpeptidase 1B:(A2pm->A2pm) (periplasm)
   Two linked disacharide pentapeptide murein units (uncrosslinked, middle of chain) -> D-Alanyl-D-alanine + Two disacharide linked murein units, pentapeptide corsslinked tripeptide (A2pm->A2pm) (middle of chain)  (periplasm)
   Genes: k141_1069_122 or k141_1069_17 or k141_885_3

6. Murein L,D-carboxypeptidase (murein5px3p) (periplasm), EC 3.4.17.13
   H2O + Two disacharide linked murein units, pentapeptide corsslinked tripeptide (A2pm->A2pm) (middle of chain) -> D-Alanyl-D-alanine + Two disacharide linked murein units, tripeptide crosslinked tripeptide (A2pm->A2pm) (middle of chain)  (periplasm)

7. Murein D,D-carboxypeptidase (murein5p5p) (periplasm), EC 3.4.16.4
   H2O + Two linked disacharide pentapeptide murein units (uncrosslinked, middle of chain) -> D-Alanine + Two linked disacharide pentapeptide and tetrapeptide murein units (uncrosslinked, middle of chain)  (periplasm)
   Genes: k141_322_21

8. Murein D,D-carboxypeptidase (murein5p4p) (periplasm), EC 3.4.16.4
   H2O + Two linked disacharide pentapeptide and tetrapeptide murein units (uncrosslinked, middle of chain) -> D-Alanine + Two linked disacharide tetrapeptide murein units (uncrosslinked, middle of chain)  (periplasm)
   Genes: k141_322_21

9. Murein polymerizing transglycosylase 2 (three linked units)
   Two linked disacharide pentapeptide murein units (uncrosslinked, middle of chain) [periplasm] + Undecaprenyl-diphospho-N-acetylmuramoyl-(N-acetylglucosamine)-L-ala-D-glu-meso-2,6-diaminopimeloyl-D-ala-D-ala [cytosol] -> H+ [cytosol] + Three linked disacharide pentapeptide murein units (uncrosslinked, middle of chain) [periplasm] + Undecaprenyl diphosphate [cytosol]
   Genes: k141_1069_122 or k141_1069_17 or k141_1171_38 or k141_885_3 or (k141_1069_122 and k141_1171_38) or (k141_1069_17 and k141_1171_38) or (k141_1171_38 and k141_885_3)

10. Murein crosslinking transpeptidase 1A:(A2pm->D-ala) (periplasm)
   Three linked disacharide pentapeptide murein units (uncrosslinked, middle of chain) -> 2 D-Alanine + Three disacharide linked murein units (pentapeptide crosslinked tetrapeptide (A2pm->D-ala) tetrapeptide corsslinked tetrapeptide (A2pm->D-ala)) (middle of chain)  (periplasm)
   Genes: k141_1069_122 or k141_1069_17 or k141_543_10 or k141_885_3 or (k141_1069_122 and k141_543_10) or (k141_1069_17 and k141_543_10)

11. Murein D,D-carboxypeptidase (murein5px4px4p) (periplasm), EC 3.4.16.4
   H2O + Three disacharide linked murein units (pentapeptide crosslinked tetrapeptide (A2pm->D-ala) tetrapeptide corsslinked tetrapeptide (A2pm->D-ala)) (middle of chain) -> D-Alanine + Three disacharide linked murein units (tetrapeptide crosslinked tetrapeptide (A2pm->D-ala) & tetrapeptide corsslinked tetrapeptide (A2pm->D-ala)) (middle of chain)  (periplasm)
   Genes: k141_322_21

Genes: k141_1069_122, k141_1069_17, k141_543_10, k141_885_3, k141_322_21, k141_1171_38